A KEGG organism pathway
Organism: Lycium barbarum (goji berry) (Eukaryotes > Plants > Eudicots > Nightshade family) (part 2 of 14)
Derived from the reference map by orthology, which does not show that the pathway is active here.

Reaction sequence 5:
(4) (GlcNAc)2 (Man)1 (PP-Dol)1 <=> (GlcNAc)2 (Man)2 (PP-Dol)1. GDP-D-mannose + G00003 <=> GDP + G00004 (R05973, EC 2.4.1.132). Catalysed by alpha-1,3/alpha-1,6-mannosyltransferase: 132606561.
(5) (GlcNAc)2 (Man)2 (PP-Dol)1 <=> (GlcNAc)2 (Man)3 (PP-Dol)1. GDP-D-mannose + G00004 <=> GDP + G00005 (R06238, EC 2.4.1.257). Catalysed by alpha-1,3/alpha-1,6-mannosyltransferase: 132606561.
(6) (GlcNAc)2 (Man)3 (PP-Dol)1 <=> (GlcNAc)2 (Man)4 (PP-Dol)1. G00005 + GDP-D-mannose <=> G10526 + GDP (R06127, EC 2.4.1.131). Catalysed by alpha-1,2-mannosyltransferase: 132609048, 132645258.
(7) (GlcNAc)2 (Man)4 (PP-Dol)1 <=> (GlcNAc)2 (Man)5 (PP-Dol)1. G10526 + GDP-D-mannose <=> G00006 + GDP (R06128, EC 2.4.1.131). Catalysed by alpha-1,2-mannosyltransferase: 132609048, 132645258.
(8) (GlcNAc)2 (Man)5 (PP-Dol)1 <=> (GlcNAc)2 (Man)6 (PP-Dol)1. Dolichyl phosphate D-mannose + G00006 <=> Dolichyl phosphate + G10595 (R06258, EC 2.4.1.258). Catalysed by alpha-1,3-mannosyltransferase: 132608987, 132609582.
(9) (GlcNAc)2 (Man)6 (PP-Dol)1 <=> (GlcNAc)2 (Man)7 (PP-Dol)1. Dolichyl phosphate D-mannose + G10595 <=> Dolichyl phosphate + G10596 (R06259, EC 2.4.1.259). Catalysed by alpha-1,2-mannosyltransferase: 132617241.
(10) (GlcNAc)2 (Man)7 (PP-Dol)1 <=> (GlcNAc)2 (Man)8 (PP-Dol)1. Dolichyl phosphate D-mannose + G10596 <=> Dolichyl phosphate + G10597 (R06260, EC 2.4.1.260). Catalysed by alpha-1,6-mannosyltransferase: 132645818.
(11) (GlcNAc)2 (Man)8 (PP-Dol)1 <=> (GlcNAc)2 (Man)9 (PP-Dol)1. Dolichyl phosphate D-mannose + G10597 <=> Dolichyl phosphate + G00007 (R06261, EC 2.4.1.261). Catalysed by alpha-1,2-mannosyltransferase: 132617241.
(12) From the substrate of step 1: Dolichyl phosphate <=> Dolichyl beta-D-glucosyl phosphate. UDP-glucose + Dolichyl phosphate <=> UDP + Dolichyl beta-D-glucosyl phosphate (R01005, EC 2.4.1.117). Catalysed by dolichyl-phosphate beta-glucosyltransferase: 132640204.
(13) Dolichyl beta-D-glucosyl phosphate + (GlcNAc)2 (Man)9 (PP-Dol)1 <=> (Glc)1 (GlcNAc)2 (Man)9 (PP-Dol)1. Dolichyl D-glucosyl phosphate + G00007 <=> Dolichyl phosphate + G10598 (R06262, EC 2.4.1.267). Catalysed by alpha-1,3-glucosyltransferase: 132622909.
(14) (Glc)1 (GlcNAc)2 (Man)9 (PP-Dol)1 <=> (Glc)2 (GlcNAc)2 (Man)9 (PP-Dol)1. Dolichyl D-glucosyl phosphate + G10598 <=> Dolichyl phosphate + G10599 (R06263, EC 2.4.1.265). Catalysed by alpha-1,3-glucosyltransferase: 132645840.
(15) (Glc)2 (GlcNAc)2 (Man)9 (PP-Dol)1 <=> (Glc)3 (GlcNAc)2 (Man)9 (PP-Dol)1. Dolichyl D-glucosyl phosphate + G10599 <=> Dolichyl phosphate + G00008 (R06264, EC 2.4.1.256). Catalysed by alpha-1,2-glucosyltransferase: 132630325.

Reaction sequence 6:
(1) CO2 + D-Ribulose 1,5-bisphosphate <=> 3-Phospho-D-glycerate. D-Ribulose 1,5-bisphosphate + CO2 + H2O <=> 2 3-Phospho-D-glycerate (R00024, EC 4.1.1.39). Catalysed by ribulose-bisphosphate carboxylase large chain: 132609221, 132640953, rbcL (39333115); ribulose-bisphosphate carboxylase small chain: 132603375, 132618918, 132618919, 132622971, 132623341, 132623372, 132623505, 132623771, 132631998, 132631999, 132632000.
(2) 3-Phospho-D-glycerate <=> 3-Phospho-D-glyceroyl phosphate. ATP + 3-Phospho-D-glycerate <=> ADP + 3-Phospho-D-glyceroyl phosphate (R01512, EC 2.7.2.3). Catalysed by phosphoglycerate kinase: 132616595, 132616742, 132630015, 132634036.
(3) 3-Phospho-D-glyceroyl phosphate <=> D-Glyceraldehyde 3-phosphate. D-Glyceraldehyde 3-phosphate + Orthophosphate + NAD+ <=> 3-Phospho-D-glyceroyl phosphate + NADH + H+ (R01061, EC 1.2.1.12). Catalysed by glyceraldehyde 3-phosphate dehydrogenase (phosphorylating): 132601832, 132627418, 132632493, 132641234, 132641383. Alternatively: D-Glyceraldehyde 3-phosphate + Orthophosphate + NADP+ <=> 3-Phospho-D-glyceroyl phosphate + NADPH + H+ (R01063, EC 1.2.1.13). Catalysed by glyceraldehyde-3-phosphate dehydrogenase (NADP+) (phosphorylating): 132604190, 132613886, 132621892.
(4) D-Glyceraldehyde 3-phosphate <=> Glycerone phosphate (R01015, EC 5.3.1.1). Catalysed by triosephosphate isomerase (TIM): 132599285, 132605872, 132606616, 132614384.
(5) D-Glyceraldehyde 3-phosphate + Glycerone phosphate <=> D-Fructose 1,6-bisphosphate. D-Fructose 1,6-bisphosphate <=> Glycerone phosphate + D-Glyceraldehyde 3-phosphate (R01068, EC 4.1.2.13). Catalysed by fructose-bisphosphate aldolase, class I: 132599231, 132607170, 132616658, 132622210, 132623810, 132629888, 132641676.
(6) D-Fructose 1,6-bisphosphate <=> D-Fructose 6-phosphate. D-Fructose 1,6-bisphosphate + H2O <=> D-Fructose 6-phosphate + Orthophosphate (R00762, EC 3.1.3.11). Catalysed by fructose-1,6-bisphosphatase I: 132598849, 132603871, 132606824, 132606825, 132627320, 132630619.
(7) D-Fructose 6-phosphate + D-Glyceraldehyde 3-phosphate <=> D-Erythrose 4-phosphate + D-Xylulose 5-phosphate (R01067, EC 2.2.1.1). Catalysed by transketolase: 132635327, 132640742.
(8) D-Erythrose 4-phosphate + Glycerone phosphate <=> Sedoheptulose 1,7-bisphosphate. Sedoheptulose 1,7-bisphosphate <=> Glycerone phosphate + D-Erythrose 4-phosphate (R01829, EC 4.1.2.13). Catalysed by fructose-bisphosphate aldolase, class I: 132599231, 132607170, 132616658, 132622210, 132623810, 132629888, 132641676.
(9) From the product of step 7: D-Erythrose 4-phosphate + D-Fructose 6-phosphate <=> Sedoheptulose 7-phosphate + D-Glyceraldehyde 3-phosphate. Sedoheptulose 7-phosphate + D-Glyceraldehyde 3-phosphate <=> D-Erythrose 4-phosphate + D-Fructose 6-phosphate (R08575, EC 2.2.1.2). Catalysed by transaldolase: 132613883, 132635079.
(10) From the product of step 8: Sedoheptulose 1,7-bisphosphate <=> Sedoheptulose 7-phosphate. Sedoheptulose 1,7-bisphosphate + H2O <=> Sedoheptulose 7-phosphate + Orthophosphate (R01845, EC 3.1.3.37). Catalysed by sedoheptulose-bisphosphatase: 132640391.
(11) Sedoheptulose 7-phosphate + D-Glyceraldehyde 3-phosphate <=> D-Ribose 5-phosphate + D-Xylulose 5-phosphate (R01641, EC 2.2.1.1). Catalysed by transketolase: 132635327, 132640742.
(12) D-Ribose 5-phosphate <=> D-Ribulose 5-phosphate (R01056, EC 5.3.1.6). Catalysed by ribose 5-phosphate isomerase A: 132613266, 132613940, 132623625, 132641637, 132645274.
(13) From the product of step 11: D-Xylulose 5-phosphate <=> D-Ribulose 5-phosphate. D-Ribulose 5-phosphate <=> D-Xylulose 5-phosphate (R01529, EC 5.1.3.1). Catalysed by ribulose-phosphate 3-epimerase: 132632923, 132641541.
(14) D-Ribulose 5-phosphate <=> D-Ribulose 1,5-bisphosphate. ATP + D-Ribulose 5-phosphate <=> ADP + D-Ribulose 1,5-bisphosphate (R01523, EC 2.7.1.19). Catalysed by phosphoribulokinase: 132635374.

Reaction sequence 7 (genes listed for only part of it):
(1) L-Phenylalanine <=> trans-Cinnamate. L-Phenylalanine <=> trans-Cinnamate + Ammonia (R00697, EC 4.3.1.24). Catalysed by phenylalanine ammonia-lyase: 132606885, 132630037, 132630038, 132640013.
(2) trans-Cinnamate <=> 4-Coumarate. trans-Cinnamate + [Reduced NADPH---hemoprotein reductase] + Oxygen <=> 4-Coumarate + [Oxidized NADPH---hemoprotein reductase] + H2O (R02253, EC 1.14.14.91). Catalysed by trans-cinnamate 4-monooxygenase: 132606622, 132606633, 132640606.
(3) New starting compound: L-Tyrosine <=> 4-Coumarate. Reaction R00737. No gene is listed for this step.
(4) 4-Coumarate <=> p-Coumaroyl-CoA. ATP + 4-Coumarate + CoA <=> AMP + Diphosphate + p-Coumaroyl-CoA (R01616, EC 6.2.1.12). Catalysed by 4-coumarate--CoA ligase: 132599227, 132600449, 132602796, 132603613, 132616475, 132616477, 132621398, 132632245, 132632506, 132633116, 132635382, 132635383.
(5) p-Coumaroyl-CoA <=> 4-Hydroxycinnamyl aldehyde. 4-Hydroxycinnamyl aldehyde + CoA + NADP+ <=> p-Coumaroyl-CoA + NADPH + H+ (R01615, EC 1.2.1.44). Catalysed by cinnamoyl-CoA reductase: 132598990, 132633020.
(6) 4-Hydroxycinnamyl aldehyde <=> 4-Coumaryl alcohol. 4-Hydroxycinnamyl aldehyde + NADPH + H+ <=> 4-Coumaryl alcohol + NADP+ (R07437, EC 1.1.1.195). Catalysed by cinnamyl-alcohol dehydrogenase: 132598991, 132599702, 132603781, 132606273, 132607928, 132611392, 132623891; cinnamyl-alcohol dehydrogenase: 132605897, 132605901, 132621737, 132621927, 132623194, 132624716, 132631554.
(7) From the product of step 4: p-Coumaroyl-CoA <=> 4-Coumaroylshikimate. p-Coumaroyl-CoA + Shikimate <=> CoA + 4-Coumaroylshikimate (R02416, EC 2.3.1.133). Catalysed by shikimate O-hydroxycinnamoyltransferase: 132598818, 132599531, 132600185, 132600504, 132600726, 132600727, 132600730, 132602218, 132602624, 132602825, 132602946, 132603625, 132604041, 132604314, 132604320, 132604504, 132605208, 132605865, 132607739, 132608013, 132611389, 132614063, 132617107, 132619618, 132624249, 132624267, 132625296, 132629192, 132629193, 132633084, 132633812, 132636570, 132636574, 132638024, 132638825, 132638826, 132638827, 132642388, 132642646, 132644637.
(8) 4-Coumaroylshikimate <=> 5-O-Caffeoylshikimic acid. 4-Coumaroylshikimate + [Reduced NADPH---hemoprotein reductase] + Oxygen <=> 5-O-Caffeoylshikimic acid + [Oxidized NADPH---hemoprotein reductase] + H2O (R06582, EC 1.14.14.96). Catalysed by 5-O-(4-coumaroyl)-D-quinate 3'-monooxygenase: 132607582, 132607583, 132607584, 132607585, 132607586, 132607587, 132626332, 132645355.
(9) 5-O-Caffeoylshikimic acid <=> Caffeoyl-CoA. 5-O-Caffeoylshikimic acid + CoA <=> Caffeoyl-CoA + Shikimate (R07433, EC 2.3.1.133). Catalysed by shikimate O-hydroxycinnamoyltransferase: 132598818, 132599531, 132600185, 132600504, 132600726, 132600727, 132600730, 132602218, 132602624, 132602825, 132602946, 132603625, 132604041, 132604314, 132604320, 132604504, 132605208, 132605865, 132607739, 132608013, 132611389, 132614063, 132617107, 132619618, 132624249, 132624267, 132625296, 132629192, 132629193, 132633084, 132633812, 132636570, 132636574, 132638024, 132638825, 132638826, 132638827, 132642388, 132642646, 132644637.
(10) Caffeoyl-CoA <=> Feruloyl-CoA. S-Adenosyl-L-methionine + Caffeoyl-CoA <=> S-Adenosyl-L-homocysteine + Feruloyl-CoA (R01942, EC 2.1.1.104). Catalysed by caffeoyl-CoA O-methyltransferase: 132599027, 132606507, 132609942, 132617324, 132622191, 132622192, 132623536, 132627190, 132629073.
(11) Feruloyl-CoA <=> Coniferyl aldehyde. Coniferyl aldehyde + CoA + NADP+ <=> Feruloyl-CoA + NADPH + H+ (R02193, EC 1.2.1.44). Catalysed by cinnamoyl-CoA reductase: 132598990, 132633020.
(12) Coniferyl aldehyde <=> Coniferyl alcohol. Coniferyl alcohol + NADP+ <=> Coniferyl aldehyde + NADPH + H+ (R02593, EC 1.1.1.195). Catalysed by cinnamyl-alcohol dehydrogenase: 132598991, 132599702, 132603781, 132606273, 132607928, 132611392, 132623891; cinnamyl-alcohol dehydrogenase: 132605897, 132605901, 132621737, 132621927, 132623194, 132624716, 132631554.
(13) From the product of step 11: Coniferyl aldehyde <=> 5-Hydroxyconiferaldehyde. Coniferyl aldehyde + NADPH + H+ + Oxygen <=> 5-Hydroxyconiferaldehyde + NADP+ + H2O (R06572, EC 1.14.13.-). Catalysed by ferulate-5-hydroxylase: 132618780, 132621675.
(14) 5-Hydroxyconiferaldehyde <=> Sinapoyl aldehyde. 5-Hydroxyconiferaldehyde + S-Adenosyl-L-methionine <=> Sinapoyl aldehyde + S-Adenosyl-L-homocysteine (R06576, EC 2.1.1.68). Catalysed by caffeic acid 3-O-methyltransferase / acetylserotonin O-methyltransferase / flavone 3'-O-methyltransferase: 132604937, 132607228, 132626646, 132626663, 132631985, 132632002, 132632190.
(15) Sinapoyl aldehyde <=> Sinapyl alcohol. Sinapyl alcohol + NADP+ <=> Sinapoyl aldehyde + NADPH + H+ (R03918, EC 1.1.1.195). Catalysed by cinnamyl-alcohol dehydrogenase: 132598991, 132599702, 132603781, 132606273, 132607928, 132611392, 132623891; cinnamyl-alcohol dehydrogenase: 132605897, 132605901, 132621737, 132621927, 132623194, 132624716, 132631554.

Reaction sequence 8:
(1) Phytyl diphosphate + Homogentisate <=> 2-Methyl-6-phytylquinol. Phytyl diphosphate + Homogentisate <=> 2-Methyl-6-phytylquinol + Diphosphate + CO2 (R07500, EC 2.5.1.115). Catalysed by homogentisate phytyltransferase / homogentisate geranylgeranyltransferase: 132603365, 132638492.
(2) 2-Methyl-6-phytylquinol <=> 2,3-Dimethyl-5-phytylquinol. 2-Methyl-6-phytylquinol + S-Adenosyl-L-methionine <=> 2,3-Dimethyl-5-phytylquinol + S-Adenosyl-L-homocysteine (R07501, EC 2.1.1.295). Catalysed by MPBQ/MSBQ methyltransferase: 132610759, 132616528.
(3) 2,3-Dimethyl-5-phytylquinol <=> gamma-Tocopherol (R07502, EC 5.5.1.24). Catalysed by tocopherol cyclase: 132635633.
(4) gamma-Tocopherol <=> alpha-Tocopherol. S-Adenosyl-L-methionine + gamma-Tocopherol <=> S-Adenosyl-L-homocysteine + alpha-Tocopherol (R07236, EC 2.1.1.95). Catalysed by tocopherol O-methyltransferase: 132635354.
(5) From the product of step 1: 2-Methyl-6-phytylquinol <=> delta-Tocopherol (R07503, EC 5.5.1.24). Catalysed by tocopherol cyclase: 132635633.
(6) delta-Tocopherol <=> beta-Tocopherol. delta-Tocopherol + S-Adenosyl-L-methionine <=> beta-Tocopherol + S-Adenosyl-L-homocysteine (R07504, EC 2.1.1.95). Catalysed by tocopherol O-methyltransferase: 132635354.
(7) From the substrate of step 1: Geranylgeranyl diphosphate + Homogentisate <=> 6-Geranylgeranyl-2-methylbenzene-1,4-diol. Geranylgeranyl diphosphate + Homogentisate <=> Diphosphate + 6-Geranylgeranyl-2-methylbenzene-1,4-diol + CO2 (R10708, EC 2.5.1.116). Catalysed by homogentisate phytyltransferase / homogentisate geranylgeranyltransferase: 132603365, 132638492.
(8) 6-Geranylgeranyl-2-methylbenzene-1,4-diol <=> 6-Geranylgeranyl-2,3-dimethylbenzene-1,4-diol. S-Adenosyl-L-methionine + 6-Geranylgeranyl-2-methylbenzene-1,4-diol <=> S-Adenosyl-L-homocysteine + 6-Geranylgeranyl-2,3-dimethylbenzene-1,4-diol (R10710, EC 2.1.1.295). Catalysed by MPBQ/MSBQ methyltransferase: 132610759, 132616528.
(9) 6-Geranylgeranyl-2,3-dimethylbenzene-1,4-diol <=> gamma-Tocotrienol. gamma-Tocotrienol <=> 6-Geranylgeranyl-2,3-dimethylbenzene-1,4-diol (R10624, EC 5.5.1.24). Catalysed by tocopherol cyclase: 132635633.
(10) gamma-Tocotrienol <=> alpha-Tocotrienol. S-Adenosyl-L-methionine + gamma-Tocotrienol <=> S-Adenosyl-L-homocysteine + alpha-Tocotrienol (R10491, EC 2.1.1.95). Catalysed by tocopherol O-methyltransferase: 132635354.
(11) From the product of step 7: 6-Geranylgeranyl-2-methylbenzene-1,4-diol <=> delta-Tocotrienol. delta-Tocotrienol <=> 6-Geranylgeranyl-2-methylbenzene-1,4-diol (R10623, EC 5.5.1.24). Catalysed by tocopherol cyclase: 132635633.
(12) delta-Tocotrienol <=> beta-Tocotrienol. S-Adenosyl-L-methionine + delta-Tocotrienol <=> S-Adenosyl-L-homocysteine + beta-Tocotrienol (R10492, EC 2.1.1.95). Catalysed by tocopherol O-methyltransferase: 132635354.

Reaction sequence 9 (genes listed for only part of it):
(1) GTP <=> Formamidopyrimidine nucleoside triphosphate. GTP + H2O <=> Formamidopyrimidine nucleoside triphosphate (R00428, EC 3.5.4.16). Catalysed by GTP cyclohydrolase IA: 132607010, 132609992.
(2) Formamidopyrimidine nucleoside triphosphate <=> 2,5-Diaminopyrimidine nucleoside triphosphate. Formamidopyrimidine nucleoside triphosphate + H2O <=> 2,5-Diaminopyrimidine nucleoside triphosphate + Formate (R05046, EC 3.5.4.16). Catalysed by GTP cyclohydrolase IA: 132607010, 132609992.
(3) 2,5-Diaminopyrimidine nucleoside triphosphate <=> 2,5-Diamino-6-(5'-triphosphoryl-3',4'-trihydroxy-2'-oxopentyl)-amino-4-oxopyrimidine (R05048, EC 3.5.4.16). Catalysed by GTP cyclohydrolase IA: 132607010, 132609992.
(4) 2,5-Diamino-6-(5'-triphosphoryl-3',4'-trihydroxy-2'-oxopentyl)-amino-4-oxopyrimidine <=> 7,8-Dihydroneopterin 3'-triphosphate. 7,8-Dihydroneopterin 3'-triphosphate + H2O <=> 2,5-Diamino-6-(5'-triphosphoryl-3',4'-trihydroxy-2'-oxopentyl)-amino-4-oxopyrimidine (R04639, EC 3.5.4.16). Catalysed by GTP cyclohydrolase IA: 132607010, 132609992.
(5) 7,8-Dihydroneopterin 3'-triphosphate <=> Dihydroneopterin phosphate. Reaction R04638. No gene is listed for this step.
(6) Dihydroneopterin phosphate <=> 7,8-Dihydroneopterin. Reaction R04621. No gene is listed for this step.
* Alternative to steps 5-6: 7,8-Dihydroneopterin 3'-triphosphate <=> 7,8-Dihydroneopterin. 7,8-Dihydroneopterin 3'-triphosphate + 3 H2O <=> 7,8-Dihydroneopterin + 3 Orthophosphate (R04620, EC 3.1.3.1). Catalysed by alkaline phosphatase D: 132628282.
(7) 7,8-Dihydroneopterin <=> 6-(Hydroxymethyl)-7,8-dihydropterin. 7,8-Dihydroneopterin <=> Glycolaldehyde + 6-(Hydroxymethyl)-7,8-dihydropterin (R03504, EC 4.1.2.25). Catalysed by 7,8-dihydroneopterin aldolase/epimerase/oxygenase: 132607424, 132615609.
(8) 6-(Hydroxymethyl)-7,8-dihydropterin <=> 6-Hydroxymethyl-7,8-dihydropterin diphosphate. ATP + 6-(Hydroxymethyl)-7,8-dihydropterin <=> AMP + 6-Hydroxymethyl-7,8-dihydropterin diphosphate (R03503, EC 2.7.6.3). Catalysed by 2-amino-4-hydroxy-6-hydroxymethyldihydropteridine diphosphokinase / dihydropteroate synthase: 132641945.
(9) From the product of step 7: 6-(Hydroxymethyl)-7,8-dihydropterin <=> Dihydropteroate. 6-(Hydroxymethyl)-7,8-dihydropterin + 4-Aminobenzoate <=> Dihydropteroate + H2O (R03066, EC 2.5.1.15). Catalysed by 2-amino-4-hydroxy-6-hydroxymethyldihydropteridine diphosphokinase / dihydropteroate synthase: 132641945.
(10) From the product of step 8: 6-Hydroxymethyl-7,8-dihydropterin diphosphate <=> Dihydropteroate. 6-Hydroxymethyl-7,8-dihydropterin diphosphate + 4-Aminobenzoate <=> Diphosphate + Dihydropteroate (R03067, EC 2.5.1.15). Catalysed by 2-amino-4-hydroxy-6-hydroxymethyldihydropteridine diphosphokinase / dihydropteroate synthase: 132641945.
(11) Dihydropteroate <=> Dihydrofolate. ATP + Dihydropteroate + L-Glutamate <=> ADP + Orthophosphate + Dihydrofolate (R02237, EC 6.3.2.12, 6.3.2.17). Catalysed by folylpolyglutamate synthase: 132613498, 132640353; dihydrofolate synthase: 132639563.
(12) Dihydrofolate <=> Tetrahydrofolate. Tetrahydrofolate + NAD+ <=> Dihydrofolate + NADH + H+ (R00936, EC 1.5.1.3). Catalysed by dihydrofolate reductase / thymidylate synthase: 132599188. Alternatively: Tetrahydrofolate + NADP+ <=> Dihydrofolate + NADPH + H+ (R00939, EC 1.5.1.3). Catalysed by dihydrofolate reductase / thymidylate synthase: 132599188.

Reaction sequence 10:
(1) beta-D-Glucose 6-phosphate <=> D-Glucono-1,5-lactone 6-phosphate. beta-D-Glucose 6-phosphate + NADP+ <=> D-Glucono-1,5-lactone 6-phosphate + NADPH + H+ (R02736, EC 1.1.1.363, 1.1.1.49). Catalysed by glucose-6-phosphate 1-dehydrogenase: 132598488, 132617959, 132622705, 132641312. Alternatively: beta-D-Glucose 6-phosphate + NAD+ <=> D-Glucono-1,5-lactone 6-phosphate + NADH + H+ (R10907, EC 1.1.1.363). Catalysed by glucose-6-phosphate 1-dehydrogenase: 132598488, 132617959, 132622705, 132641312.
(2) D-Glucono-1,5-lactone 6-phosphate <=> 6-Phospho-D-gluconate. D-Glucono-1,5-lactone 6-phosphate + H2O <=> 6-Phospho-D-gluconate (R02035, EC 3.1.1.31). Catalysed by 6-phosphogluconolactonase: 132606019, 132632137, 132639794, 132641947.
(3) 6-Phospho-D-gluconate <=> D-Ribulose 5-phosphate. 6-Phospho-D-gluconate + NADP+ <=> D-Ribulose 5-phosphate + CO2 + NADPH + H+ (R01528, EC 1.1.1.44). Catalysed by 6-phosphogluconate dehydrogenase: 132603820, 132613612, 132641894. Alternatively: 6-Phospho-D-gluconate + NAD+ <=> D-Ribulose 5-phosphate + CO2 + NADH + H+ (R10221, EC 1.1.1.343). Catalysed by 6-phosphogluconate dehydrogenase: 132603820, 132613612, 132641894.
(4) D-Ribulose 5-phosphate <=> D-Xylulose 5-phosphate. Reaction R01529 (132632923, 132641541), as in step 13 of reaction sequence 6.
(5) From the product of step 3: D-Ribulose 5-phosphate <=> D-Ribose 5-phosphate. Reaction R01056 (132613266, 132613940, 132623625, 132641637, 132645274), as in step 12 of reaction sequence 6.
(6) D-Ribose 5-phosphate + D-Xylulose 5-phosphate <=> Sedoheptulose 7-phosphate + D-Glyceraldehyde 3-phosphate. Reaction R01641 (132635327, 132640742), as in step 11 of reaction sequence 6.
(7) Sedoheptulose 7-phosphate + D-Glyceraldehyde 3-phosphate <=> D-Erythrose 4-phosphate + D-Fructose 6-phosphate. Reaction R08575 (132613883, 132635079), as in step 9 of reaction sequence 6.
(8) D-Erythrose 4-phosphate + D-Xylulose 5-phosphate <=> D-Fructose 6-phosphate + D-Glyceraldehyde 3-phosphate. Reaction R01067 (132635327, 132640742), as in step 7 of reaction sequence 6.
(9) D-Fructose 6-phosphate <=> alpha-D-Glucose 6-phosphate. alpha-D-Glucose 6-phosphate <=> D-Fructose 6-phosphate (R13199, EC 5.3.1.9). Catalysed by glucose-6-phosphate isomerase: 132618765, 132627608.
(10) alpha-D-Glucose 6-phosphate <=> beta-D-Glucose 6-phosphate (R02739, EC 5.1.3.15, 5.3.1.9). Catalysed by glucose-6-phosphate 1-epimerase: 132603372, 132621580, 132622340, 132634823, 132645490; glucose-6-phosphate isomerase: 132618765, 132627608.

Reaction sequence 11:
(1) Pyruvate <=> (S)-2-Acetolactate. (S)-2-Acetolactate + CO2 <=> 2 Pyruvate (R00226, EC 2.2.1.6). Catalysed by acetolactate synthase I/II/III large subunit: 132615600, 132627184; acetolactate synthase I/III small subunit: 132614234, 132636033.
(2) (S)-2-Acetolactate <=> 3-Hydroxy-3-methyl-2-oxobutanoic acid (R05071, EC 1.1.1.86). Catalysed by ketol-acid reductoisomerase: 132620321, 132636585.
(3) 3-Hydroxy-3-methyl-2-oxobutanoic acid => (R)-2,3-Dihydroxy-3-methylbutanoate. (R)-2,3-Dihydroxy-3-methylbutanoate + NADP+ <=> 3-Hydroxy-3-methyl-2-oxobutanoic acid + NADPH + H+ (R04440, EC 1.1.1.86). Catalysed by ketol-acid reductoisomerase: 132620321, 132636585.
* Alternative to steps 2-3: (S)-2-Acetolactate => (R)-2,3-Dihydroxy-3-methylbutanoate. (R)-2,3-Dihydroxy-3-methylbutanoate + NADP+ <=> (S)-2-Acetolactate + NADPH + H+ (R04439, EC 1.1.1.86). Catalysed by ketol-acid reductoisomerase: 132620321, 132636585.
(4) (R)-2,3-Dihydroxy-3-methylbutanoate <=> 3-Methyl-2-oxobutanoic acid. (R)-2,3-Dihydroxy-3-methylbutanoate <=> 3-Methyl-2-oxobutanoic acid + H2O (R04441, EC 4.2.1.9). Catalysed by dihydroxy-acid dehydratase: 132603674, 132640286.
(5) 3-Methyl-2-oxobutanoic acid <=> L-Valine. L-Valine + 2-Oxoglutarate <=> 3-Methyl-2-oxobutanoic acid + L-Glutamate (R01214, EC 2.6.1.42). Catalysed by branched-chain amino acid aminotransferase: 132604047, 132604048, 132616837, 132622554, 132627717, 132627718.
(6) New starting compound: 2-Oxobutanoate <=> (S)-2-Aceto-2-hydroxybutanoate. Pyruvate + 2-Oxobutanoate <=> (S)-2-Aceto-2-hydroxybutanoate + CO2 (R08648, EC 2.2.1.6). Catalysed by acetolactate synthase I/II/III large subunit: 132615600, 132627184; acetolactate synthase I/III small subunit: 132614234, 132636033.
(7) (S)-2-Aceto-2-hydroxybutanoate <=> (R)-3-Hydroxy-3-methyl-2-oxopentanoate (R05069, EC 1.1.1.86). Catalysed by ketol-acid reductoisomerase: 132620321, 132636585.
(8) (R)-3-Hydroxy-3-methyl-2-oxopentanoate => (R)-2,3-Dihydroxy-3-methylpentanoate. (R)-2,3-Dihydroxy-3-methylpentanoate + NADP+ <=> (R)-3-Hydroxy-3-methyl-2-oxopentanoate + NADPH + H+ (R05068, EC 1.1.1.86). Catalysed by ketol-acid reductoisomerase: 132620321, 132636585.
(9) (R)-2,3-Dihydroxy-3-methylpentanoate <=> (S)-3-Methyl-2-oxopentanoic acid. (R)-2,3-Dihydroxy-3-methylpentanoate <=> (S)-3-Methyl-2-oxopentanoic acid + H2O (R05070, EC 4.2.1.9). Catalysed by dihydroxy-acid dehydratase: 132603674, 132640286.
(10) (S)-3-Methyl-2-oxopentanoic acid <=> L-Isoleucine. L-Isoleucine + 2-Oxoglutarate <=> (S)-3-Methyl-2-oxopentanoic acid + L-Glutamate (R02199, EC 2.6.1.42). Catalysed by branched-chain amino acid aminotransferase: 132604047, 132604048, 132616837, 132622554, 132627717, 132627718.

Reaction sequence 12:
(1) alpha-D-Glucose <=> alpha-D-Glucose 6-phosphate. ATP + alpha-D-Glucose <=> ADP + alpha-D-Glucose 6-phosphate (R01786, EC 2.7.1.1). Catalysed by hexokinase: 132625112, 132628114, 132633420, 132636835, 132643620, 132645846.
(2) alpha-D-Glucose 6-phosphate <=> D-Fructose 6-phosphate. Reaction R13199 (132618765, 132627608), as in step 9 of reaction sequence 10.
(3) D-Fructose 6-phosphate <=> D-Fructose 1,6-bisphosphate. ATP + D-Fructose 6-phosphate <=> ADP + D-Fructose 1,6-bisphosphate (R00756, EC 2.7.1.11). Catalysed by 6-phosphofructokinase 1: 132604218, 132614201, 132614787, 132616814, 132631671, 132635850.
(4) D-Fructose 1,6-bisphosphate <=> Glycerone phosphate + D-Glyceraldehyde 3-phosphate. Reaction R01068 (132599231, 132607170, 132616658, 132622210, 132623810, 132629888, 132641676), as in step 5 of reaction sequence 6.
(5) Glycerone phosphate <=> D-Glyceraldehyde 3-phosphate. Reaction R01015 (132599285, 132605872, 132606616, 132614384), as in step 4 of reaction sequence 6.
(6) D-Glyceraldehyde 3-phosphate <=> 3-Phospho-D-glyceroyl phosphate. Reaction R01061 (132601832, 132627418, 132632493, 132641234, 132641383), as in step 3 of reaction sequence 6. Alternatively: Reaction R01063 (132604190, 132613886, 132621892), as in step 3 of reaction sequence 6.
(7) 3-Phospho-D-glyceroyl phosphate <=> 3-Phospho-D-glycerate. Reaction R01512 (132616595, 132616742, 132630015, 132634036), as in step 2 of reaction sequence 6.
(8) 3-Phospho-D-glycerate <=> 2-Phospho-D-glycerate. 2-Phospho-D-glycerate <=> 3-Phospho-D-glycerate (R01518, EC 5.4.2.11, 5.4.2.12). Catalysed by 2,3-bisphosphoglycerate-dependent phosphoglycerate mutase: 132615331, 132627462; 2,3-bisphosphoglycerate-independent phosphoglycerate mutase: 132620330; 2,3-bisphosphoglycerate-dependent phosphoglycerate mutase: 132623384.
(9) 2-Phospho-D-glycerate <=> Phosphoenolpyruvate. 2-Phospho-D-glycerate <=> Phosphoenolpyruvate + H2O (R00658, EC 4.2.1.11). Catalysed by enolase 1/2/3: 132605996, 132607160, 132629914, 132632804.
(10) Phosphoenolpyruvate <=> Pyruvate. ATP + Pyruvate <=> ADP + Phosphoenolpyruvate (R00200, EC 2.7.1.40). Catalysed by pyruvate kinase: 132598913, 132607154, 132610726, 132614070, 132621073, 132626504, 132629927, 132632006, 132635259, 132639591.

Reaction sequence 13 (genes listed for only part of it):
(1) Geranylgeranyl diphosphate <=> Prephytoene diphosphate. 2 Geranylgeranyl diphosphate <=> Diphosphate + Prephytoene diphosphate (R02065, EC 2.5.1.32). Catalysed by 15-cis-phytoene synthase: 132618674, 132622287, 132629291.
(2) Prephytoene diphosphate <=> 15-cis-Phytoene. Prephytoene diphosphate <=> Diphosphate + 15-cis-Phytoene (R04218, EC 2.5.1.32). Catalysed by 15-cis-phytoene synthase: 132618674, 132622287, 132629291.
(3) 15-cis-Phytoene <=> 15,9'-dicis-Phytofluene. 15-cis-Phytoene + Plastoquinone <=> 15,9'-dicis-Phytofluene + Plastoquinol (R09653, EC 1.3.5.5). Catalysed by 15-cis-phytoene desaturase: 132633568.
(4) 15,9'-dicis-Phytofluene <=> 9,15,9'-tricis-zeta-Carotene. 15,9'-dicis-Phytofluene + Plastoquinone <=> 9,15,9'-tricis-zeta-Carotene + Plastoquinol (R09654, EC 1.3.5.5). Catalysed by 15-cis-phytoene desaturase: 132633568.
(5) 9,15,9'-tricis-zeta-Carotene <=> 9,9'-dicis-zeta-Carotene (R09655, EC 5.2.1.12). Catalysed by zeta-carotene isomerase: 132604442.
(6) 9,9'-dicis-zeta-Carotene <=> 7,9,9'-tricis-Neurosporene. 9,9'-dicis-zeta-Carotene + Quinone <=> 7,9,9'-tricis-Neurosporene + Hydroquinone (R09656, EC 1.3.5.6). Catalysed by zeta-carotene desaturase: 132645253.
(7) 7,9,9'-tricis-Neurosporene <=> 7,9,7',9'-tetracis-Lycopene. 7,9,9'-tricis-Neurosporene + Quinone <=> 7,9,7',9'-tetracis-Lycopene + Hydroquinone (R09658, EC 1.3.5.6). Catalysed by zeta-carotene desaturase: 132645253.
(8) 7,9,7',9'-tetracis-Lycopene <=> Lycopene (R07512, EC 5.2.1.13). Catalysed by prolycopene isomerase: 132607253.
(9) From the product of step 2: 15-cis-Phytoene <=> all-trans-Phytofluene. Reaction R09692. No gene is listed for this step.
(10) all-trans-Phytofluene <=> all-trans-zeta-Carotene. all-trans-Phytofluene + Acceptor <=> all-trans-zeta-Carotene + Reduced acceptor (R04787, EC 1.3.5.5). Catalysed by 15-cis-phytoene desaturase: 132633568.
(11) all-trans-zeta-Carotene <=> all-trans-Neurosporene. all-trans-zeta-Carotene + Reduced acceptor + Oxygen <=> all-trans-Neurosporene + 2 H2O + Acceptor (R04798, EC 1.3.5.6). Catalysed by zeta-carotene desaturase: 132645253.
(12) all-trans-Neurosporene <=> Lycopene. all-trans-Neurosporene + Reduced acceptor + Oxygen <=> Lycopene + Acceptor + 2 H2O (R04800, EC 1.3.5.6). Catalysed by zeta-carotene desaturase: 132645253.

Reaction sequence 14:
(1) D-Ribulose 1,5-bisphosphate <=> 2-Phosphoglycolate + 3-Phospho-D-glycerate. D-Ribulose 1,5-bisphosphate + Oxygen <=> 3-Phospho-D-glycerate + 2-Phosphoglycolate (R03140, EC 4.1.1.39). Catalysed by ribulose-bisphosphate carboxylase large chain: 132609221, 132640953, rbcL; ribulose-bisphosphate carboxylase small chain: 132603375, 132618918, 132618919, 132622971, 132623341, 132623372, 132623505, 132623771, 132631998, 132631999, 132632000.
(2) 2-Phosphoglycolate <=> Glycolate. 2-Phosphoglycolate + H2O <=> Glycolate + Orthophosphate (R01334, EC 3.1.3.18). Catalysed by phosphoglycolate phosphatase: 132614008, 132615117.
(3) Glycolate + Oxygen <=> Glyoxylate + Hydrogen peroxide (R00475, EC 1.1.3.15). Catalysed by (S)-2-hydroxy-acid oxidase: 132609192, 132616744, 132629359, 132633512, 132633513.

This pathway is Metabolic pathways - Lycium barbarum (goji berry).
KEGG pathway lbb01100
